One subsystem of Gut microbiome atlas model msp_0128, a genome-scale metabolic model of Butyricimonas virosa (metagenomic species pangenome msp_0128): 19 reactions.
The model file names no subsystems; reactions are grouped by the subsystem or pathway that their identifiers have in BiGG, VMH, KEGG or MetaCyc, so a group may be only a fragment of its pathway.

1. L-serine ammonia-lyase, EC 4.2.1.13, 4.3.1.15, 4.3.1.17, 4.3.1.19
   L-Serine -> NH3 + Pyruvate  (cytosol)

2. L-Serine:pyruvate aminotransferase, EC 2.6.1.51
   Pyruvate + L-Serine <-> L-Alanine + Hydroxypyruvate  (cytosol)

3. L-Serine:glyoxylate aminotransferase, EC 2.6.1.45
   Glyoxalate + L-Serine <-> Glycine + Hydroxypyruvate  (cytosol)

4. Glycine:2-oxoglutarate aminotransferase, EC 2.6.1.4
   2-Oxoglutarate + Glycine <-> L-Glutamate + Glyoxalate  (cytosol)

5. L-Threonine acetaldehyde-lyase, EC 4.1.2.5
   Glycine + Acetaldehyde -> L-Threonine  (cytosol)

6. L-threonine ammonia-lyase, EC 4.3.1.19
   L-Threonine -> NH3 + 2-Oxobutyrate  (cytosol)

7. glycine:lipoylprotein oxidoreductase (decarboxylating and, EC 1.4.4.2
   Glycine + H+ + Lipoylprotein -> CO2 + S-Aminomethyldihydrolipoylprotein  (cytosol)

8. S-aminomethyldihydrolipoylprotein:(6S)-tetrahydrofolate, EC 2.1.2.10
   Tetrahydrofolate + S-Aminomethyldihydrolipoylprotein <-> NH3 + 5-10-Methylenetetrahydrofolate + Dihydrolipolprotein  (cytosol)

9. dihydrolipoylprotein:NAD+ oxidoreductase, EC 1.8.1.4
   NAD + Dihydrolipolprotein <-> NADH + H+ + Lipoylprotein  (cytosol)

10. Succinyl-CoA:glycine C-succinyl-transferase(decarboxylating), EC 2.3.1.29, 2.3.1.37
   CoA + L-2-Amino-acetoacetate -> Acetyl-CoA + Glycine  (cytosol)

11. ATP:L-aspartate 4-phosphotransferase, EC 2.7.2.4
   ATP + L-Aspartate + H+ <-> ADP + 4-Phospho-L-aspartate  (cytosol)

12. L-Aspartate-4-semialdehyde:NADP+ oxidoreductase (phosphorylating), EC 1.2.1.11
   NADP + Phosphate + L-Aspartate4-semialdehyde <-> NADPH + 4-Phospho-L-aspartate  (cytosol)

13. 3-Phospho-D-glycerate:NAD+ 2-oxidoreductase, EC 1.1.1.95
   NADH + H+ + 3-Phosphonooxypyruvate -> NAD + 3-Phosphoglycerate  (cytosol)

14. L-Homoserine:NADP+ oxidoreductase, EC 1.1.1.3
   NADPH + H+ + L-Aspartate4-semialdehyde -> NADP + L-Homoserine  (cytosol)

15. p-cumic alcohol:NAD+ oxidoreductase, EC 1.2.1.8
   H2O + NAD + Betaine aldehyde -> NADH + 2 H+ + BET  (cytosol)

16. p-Cumic alcohol:NADP+ oxidoreductase, EC 1.2.1.8
   H2O + NADP + Betaine aldehyde -> NADPH + 2 H+ + BET  (cytosol)

17. L-Serine hydro-lyase (adding indoleglycerol-phosphate), EC 4.2.1.20
   L-Serine + Indoleglycerol phosphate -> H2O + L-Tryptophan + Glyceraldehyde3-phosphate  (cytosol)

18. L-Allothreonine acetaldehyde-lyase, EC 4.1.2.5
   L-Allothreonine -> Glycine + Acetaldehyde  (cytosol)

19. CDPdiacylglycerol:L-serine 3-O-phosphatidyltransferase, EC 2.7.8.8
   L-Serine + CDP-diacylglycerol -> CMP + H+ + ps_BS  (cytosol)

Subsystem: Glycine, serine and threonine metabolism